bg11-EX_photon_e:5.41-13_a_sunrise_30Context_Model (extrevaro/e-merlin): Fatty acid biosynthesis
Organism: an organism or community that the file does not name
30 reactions and 9 genes.
The model file names no subsystems; reactions are grouped by the subsystem or pathway that their identifiers have in BiGG, VMH, KEGG or MetaCyc, so a group may be only a fragment of its pathway.

1. Stearoyl-CoA desaturase (delta-9 desaturase) (DES_9)
   2 H+ + O2 + Octadecanoyl-ACP (n-C18:0ACP) + 2 Reduced ferredoxin -> 2 H2O + Cis-octadec-9-enoyl-[acyl-carrier protein] (n-C18 1) + 2 Oxidized ferredoxin  (cytosol)
   Genes: SGL_RS15040

2. 1-octadec-enoyl-sn-glycerol 3-phosphate O-acyltransferase (n-C18 1) (AGPAT181_9)
   1-octadec-9-enoyl-sn-glycerol 3-phosphate + Cis-octadec-9-enoyl-[acyl-carrier protein] (n-C18 1) -> Acyl carrier protein + 1,2-dioctadec-9-enoyl-sn-glycerol 3-phosphate  (cytosol)
   Genes: SGL_RS12400

3. CDP-diacylglycerol synthetase (n-C18 1) (DASYN181_9)
   H+ + 1,2-dioctadec-9-enoyl-sn-glycerol 3-phosphate + CTP C9H12N3O14P3 -> Diphosphate + CDP-1,2-dioctadec-9-enoylglycerol  (cytosol)
   Genes: SGL_RS07110

4. Phosphatidylglycerol synthase (n-C18 1) (PGSA181_9)
   CDP-1,2-dioctadec-9-enoylglycerol + Glycerol 3-phosphate -> H+ + CMP C9H12N3O8P + Phosphatidylglycerophosphate (dioctadec-9-enoyl, n-C18 1)  (cytosol)
   Genes: SGL_RS11680

5. Phosphatidylglycerol phosphate phosphatase (n-C18 1) (PGPP181_9)
   H2O + Phosphatidylglycerophosphate (dioctadec-9-enoyl, n-C18 1) -> Phosphate + Phosphatidylglycerol (dioctadec-9-enoyl, n-C18 1)  (cytosol)

6. Glycerol-3-phosphate acyltransferase (C18 1) (G3PAT181_9)
   Cis-octadec-9-enoyl-[acyl-carrier protein] (n-C18 1) + Glycerol 3-phosphate -> Acyl carrier protein + 1-octadec-9-enoyl-sn-glycerol 3-phosphate  (cytosol)
   Genes: SGL_RS04070 or SGL_RS09225

7. Stearoyl-CoA desaturase (delta-12 desaturase) (DES_12)
   2 H+ + O2 + Cis-octadec-9-enoyl-[acyl-carrier protein] (n-C18 1) + 2 Reduced ferredoxin -> 2 H2O + Linoleoyl-ACP (n-C18 2ACP) + 2 Oxidized ferredoxin  (cytosol)
   Genes: SGL_RS10130

8. 1-octadec-enoyl-sn-glycerol 3-phosphate O-acyltransferase (n-C18 2) (AGPAT182_9_12)
   1-octadec-9-12-dienoyl-sn-glycerol 3-phosphate + Linoleoyl-ACP (n-C18 2ACP) -> Acyl carrier protein + 1,2-dioctadec-9-12-dienoyl-sn-glycerol 3-phosphate  (cytosol)
   Genes: SGL_RS12400

9. CDP-diacylglycerol synthetase (n-C18 2) (DASYN182_9_12)
   H+ + 1,2-dioctadec-9-12-dienoyl-sn-glycerol 3-phosphate + CTP C9H12N3O14P3 -> Diphosphate + CDP-1,2-dioctadec-9-12-dienoylglycerol  (cytosol)
   Genes: SGL_RS07110

10. Phosphatidylglycerol synthase (n-C18 2) (PGSA182_9_12)
   CDP-1,2-dioctadec-9-12-dienoylglycerol + Glycerol 3-phosphate -> H+ + CMP C9H12N3O8P + Phosphatidylglycerophosphate (dioctadec-9-12-dienoyl, n-C18 2)  (cytosol)
   Genes: SGL_RS11680

11. Phosphatidylglycerol phosphate phosphatase (n-C18 2) (PGPP182_9_12)
   H2O + Phosphatidylglycerophosphate (dioctadec-9-12-dienoyl, n-C18 2) -> Phosphate + Phosphatidylglycerol (dioctadec-9-12-dienoyl, n-C18 2)  (cytosol)

12. Glycerol-3-phosphate acyltransferase (C18 2) (G3PAT182_9_12)
   Linoleoyl-ACP (n-C18 2ACP) + Glycerol 3-phosphate -> Acyl carrier protein + 1-octadec-9-12-dienoyl-sn-glycerol 3-phosphate  (cytosol)
   Genes: SGL_RS04070 or SGL_RS09225

13. Stearoyl-CoA desaturase (delta-15 desaturase) (DES_15)
   2 H+ + O2 + Linoleoyl-ACP (n-C18 2ACP) + 2 Reduced ferredoxin -> 2 H2O + 2 Oxidized ferredoxin + A-lineloyl-ACP (n-C18 3ACP)  (cytosol)
   Genes: SGL_RS10825

14. 1-octadec-enoyl-sn-glycerol 3-phosphate O-acyltransferase (n-C18 3) (AGPAT183_9_12_15)
   1-octadec-9-12-15-trienoyl-sn-glycerol 3-phosphate + A-lineloyl-ACP (n-C18 3ACP) -> Acyl carrier protein + 1,2-dioctadec-9-12-15-trienoyl-sn-glycerol 3-phosphate  (cytosol)
   Genes: SGL_RS12400

15. CDP-diacylglycerol synthetase (n-C18 3) (DASYN183_9_12_15)
   H+ + 1,2-dioctadec-9-12-15-trienoyl-sn-glycerol 3-phosphate + CTP C9H12N3O14P3 -> Diphosphate + CDP-1,2-dioctadec-9-12-15-trienoylglycerol  (cytosol)
   Genes: SGL_RS07110

16. Phosphatidylglycerol synthase (n-C18 3) (PGSA183_9_12_15)
   CDP-1,2-dioctadec-9-12-15-trienoylglycerol + Glycerol 3-phosphate -> H+ + CMP C9H12N3O8P + Phosphatidylglycerophosphate (dioctadec-9-12-15-trienoyl, n-C18 3)  (cytosol)
   Genes: SGL_RS11680

17. Phosphatidylglycerol phosphate phosphatase (n-C18 3) (PGPP183_9_12_15)
   H2O + Phosphatidylglycerophosphate (dioctadec-9-12-15-trienoyl, n-C18 3) -> Phosphate + Phosphatidylglycerol (dioctadec-9-12-15-trienoyl, n-C18 3)  (cytosol)

18. Glycerol-3-phosphate acyltransferase (C18 3) (G3PAT183_9_12_15)
   A-lineloyl-ACP (n-C18 3ACP) + Glycerol 3-phosphate -> Acyl carrier protein + 1-octadec-9-12-15-trienoyl-sn-glycerol 3-phosphate  (cytosol)
   Genes: SGL_RS04070 or SGL_RS09225

19. Stearoyl-CoA desaturase (delta-6 desaturase) (DES_6)
   2 H+ + O2 + 2 Reduced ferredoxin + A-lineloyl-ACP (n-C18 3ACP) -> 2 H2O + OctadecatetraenoilACP + 2 Oxidized ferredoxin  (cytosol)
   Genes: SGL_RS11885

20. 1-octadec-enoyl-sn-glycerol 3-phosphate O-acyltransferase (n-C18 4) (AGPAT184_6_9_12_15)
   1-octadec-6-9-12-15-tetraenoyl-sn-glycerol 3-phosphate + OctadecatetraenoilACP -> Acyl carrier protein + 1,2-dioctadec-6-9-12-15-tetraenoyl-sn-glycerol 3-phosphate  (cytosol)
   Genes: SGL_RS12400

21. CDP-diacylglycerol synthetase (n-C18 4) (DASYN184_6_9_12_15)
   H+ + 1,2-dioctadec-6-9-12-15-tetraenoyl-sn-glycerol 3-phosphate + CTP C9H12N3O14P3 -> Diphosphate + CDP-1,2-dioctadec-6-9-12-15-tetraenoylglycerol  (cytosol)
   Genes: SGL_RS07110

22. Phosphatidylglycerol synthase (n-C18 4) (PGSA184_6_9_12_15)
   CDP-1,2-dioctadec-6-9-12-15-tetraenoylglycerol + Glycerol 3-phosphate -> H+ + CMP C9H12N3O8P + Phosphatidylglycerophosphate (dioctadec-6-9-12-15-tetraenoyl, n-C18 4)  (cytosol)
   Genes: SGL_RS11680

23. Phosphatidylglycerol phosphate phosphatase (n-C18 4) (PGPP184_6_9_12_15)
   H2O + Phosphatidylglycerophosphate (dioctadec-6-9-12-15-tetraenoyl, n-C18 4) -> Phosphate + Phosphatidylglycerol (dioctadec-6-9-12-15-tetraenoyl, n-C18 4)  (cytosol)

24. Glycerol-3-phosphate acyltransferase (C18 3) (G3PAT183_6_9_12)
   OctadecatetraenoilACP + Glycerol 3-phosphate -> Acyl carrier protein + 1-octadec-6-9-12-15-tetraenoyl-sn-glycerol 3-phosphate  (cytosol)
   Genes: SGL_RS04070 or SGL_RS09225

25. Stearoyl-CoA desaturase (delta-6 desaturase) (DES_6B)
   2 H+ + O2 + Linoleoyl-ACP (n-C18 2ACP) + 2 Reduced ferredoxin -> 2 H2O + G-linolenoilACP + 2 Oxidized ferredoxin  (cytosol)
   Genes: SGL_RS11885

26. 1-octadec-enoyl-sn-glycerol 3-phosphate O-acyltransferase (n-C18 3) (AGPAT183_6_9_12)
   1-octadec-6-9-12trienoyl-sn-glycerol 3-phosphate + G-linolenoilACP -> Acyl carrier protein + 1,2-dioctadec-6-9-12-trienoyl-sn-glycerol 3-phosphate  (cytosol)
   Genes: SGL_RS12400

27. CDP-diacylglycerol synthetase (n-C18 3) (DASYN183_6_9_12)
   H+ + 1,2-dioctadec-6-9-12-trienoyl-sn-glycerol 3-phosphate + CTP C9H12N3O14P3 -> Diphosphate + CDP-1,2-dioctadec-6-9-12-trienoylglycerol  (cytosol)
   Genes: SGL_RS07110

28. Phosphatidylglycerol synthase (n-C18 3) (PGSA183_6_9_12)
   CDP-1,2-dioctadec-6-9-12-trienoylglycerol + Glycerol 3-phosphate -> H+ + CMP C9H12N3O8P + Phosphatidylglycerophosphate (dioctadec-6-9-12-trienoyl, n-C18 3)  (cytosol)
   Genes: SGL_RS11680

29. Phosphatidylglycerol phosphate phosphatase (n-C18 3) (PGPP183_6_9_12)
   H2O + Phosphatidylglycerophosphate (dioctadec-6-9-12-trienoyl, n-C18 3) -> Phosphate + Phosphatidylglycerol (dioctadec-6-9-12-trienoyl, n-C18 3)  (cytosol)

30. Glycerol-3-phosphate acyltransferase (C18 4) (G3PAT184_6_9_12_15)
   G-linolenoilACP + Glycerol 3-phosphate -> Acyl carrier protein + 1-octadec-6-9-12trienoyl-sn-glycerol 3-phosphate  (cytosol)
   Genes: SGL_RS04070 or SGL_RS09225

Genes: SGL_RS12400, SGL_RS04070, SGL_RS09225, SGL_RS07110, SGL_RS10130, SGL_RS10825, SGL_RS11885, SGL_RS15040, SGL_RS11680